Pentose phosphate pathway in Enterococcus faecium UAA430
Subsystem of AGORA2 Enterococcus faecium UAA430, a genome-scale metabolic model of Enterococcus faecium UAA430, version 2.01. It holds 25 reactions and 25 genes.

reaction | equation | compartment | EC | gene rule | PMID
Deoxyribokinase | ATP + 2-deoxy-D-ribose -> 2-deoxy-D-ribose 5-phosphate(2-) + ADP + proton | cytosol | 2.7.1.15 | UIW_RS05160 or UIW_RS11825 | -
2-Deoxy-D-ribose-5-phosphate acetaldehyde-lyase | 2-deoxy-D-ribose 5-phosphate(2-) <-> Acetaldehyde + Glyceraldehyde 3-phosphate | cytosol | 4.1.2.4 | UIW_RS03450 | -
2-dehydro-3-deoxy-D-gluconate-6-phosphate | 2-Dehydro-3-deoxy-D-gluconate 6-phosphate <-> Glyceraldehyde 3-phosphate + Pyruvate | cytosol | 4.1.2.14 | 1158638.3.245_1.peg | -
Transaldolase | Glyceraldehyde 3-phosphate + Sedoheptulose 7-phosphate <-> D-Erythrose 4-phosphate + D-Fructose 6-phosphate | cytosol | 2.2.1.2 | 1158638.3.1239_41.peg | -
Sedoheptulose 1,7-bisphosphate D-glyceraldehyde-3-phosphate-lyase | Sedoheptulose 1,7-bisphosphate <-> Dihydroxyacetone phosphate + D-Erythrose 4-phosphate | cytosol | 4.1.2.13 | UIW_RS06830 or UIW_RS04755 | -
Transketolase | D-Erythrose 4-phosphate + D-xylulose 5-phosphate(2-) <-> D-Fructose 6-phosphate + Glyceraldehyde 3-phosphate | cytosol | 2.2.1.1 | 1158638.3.1442_42.peg | -
Transketolase | alpha-D-Ribose 5-phosphate + D-xylulose 5-phosphate(2-) <-> Glyceraldehyde 3-phosphate + Sedoheptulose 7-phosphate | cytosol | 2.2.1.1 | 1158638.3.1442_42.peg | -
ATPSedoheptulose 7-phosphate 1-phosphotransferase | ATP + Sedoheptulose 7-phosphate -> ADP + proton + Sedoheptulose 1,7-bisphosphate | cytosol | 2.7.1.11 | UIW_RS07860 | -
2-Deoxy-D-Ribose 1-Phosphate 1, 5-Phosphomutase Ec:5.4.2.7 | 2-Deoxy-D-ribose 1-phosphate <-> 2-deoxy-D-ribose 5-phosphate(2-) | cytosol | 5.4.2.7 | UIW_RS03480 | -
beta-D-Glucose-6-phosphateNADP+ 1-oxoreductase | beta-D-glucose 6-phosphate + Nicotinamide adenine dinucleotide phosphate <-> 6-phospho-D-glucono-1,5-lactone + proton + Nicotinamide adenine dinucleotide phosphate - reduced | cytosol | 1.1.1.49 | 1158638.3.800_46.peg | -
6-Phosphogluconolactonase | 6-phospho-D-glucono-1,5-lactone + Water -> 6-Phospho-D-gluconate + proton | cytosol | 3.1.1.31 | 1158638.3.2434_32.peg | -
Phosphogluconate Dehydrogenase | 6-Phospho-D-gluconate + Nicotinamide adenine dinucleotide phosphate -> Carbon dioxide + Nicotinamide adenine dinucleotide phosphate - reduced + D-ribulose 5-phosphate(2-) | cytosol | 1.1.1.351, 1.1.1.44 | 1158638.3.1251_18.peg or 1158638.3.920_18.peg | -
Ribulose 5-Phosphate 3-Epimerase | D-ribulose 5-phosphate(2-) <-> D-xylulose 5-phosphate(2-) | cytosol | 5.1.3.1 | UIW_RS06060 or UIW_RS11830 | -
D-Xylulose 5-phosphate D-glyceraldehyde-3-phosphate-lyase | hydrogenphosphate + D-xylulose 5-phosphate(2-) -> Acetyl phosphate + Glyceraldehyde 3-phosphate + Water | cytosol | 4.1.2.22 | UIW_RS08780 | -
Ribose-5-Phosphate Isomerase | alpha-D-Ribose 5-phosphate <-> D-ribulose 5-phosphate(2-) | cytosol | 5.3.1.6 | 1158638.3.67_39.peg | -
glucose 6-phosphate dehydrogenase | D-Glucose 6-phosphate + Nicotinamide adenine dinucleotide phosphate -> 6-phospho-D-glucono-1,5-lactone + proton + Nicotinamide adenine dinucleotide phosphate - reduced | cytosol | - | 1158638.3.800_46.peg | -
gluconokinase | ATP + D-gluconate -> 6-Phospho-D-gluconate + ADP + proton | cytosol | 2.7.1.12 | UIW_RS05635 | -
beta-D-Glucose:NAD+ 1-oxoreductase | beta D-glucose + Nicotinamide adenine dinucleotide <-> Gluconolactone + proton + Nicotinamide adenine dinucleotide - reduced | cytosol | 1.1.1.47 | 1158638.3.1105_16.peg or 1158638.3.1277_16.peg | -
beta-D-Glucose:NADP+ 1-oxoreductase | beta D-glucose + Nicotinamide adenine dinucleotide phosphate <-> Gluconolactone + proton + Nicotinamide adenine dinucleotide phosphate - reduced | cytosol | 1.1.1.47 | 1158638.3.1105_16.peg or 1158638.3.1277_16.peg | -
Phosphopentomutase | alpha-D-Ribose 1-phosphate <-> alpha-D-Ribose 5-phosphate | cytosol | 5.4.2.-, 5.4.2.2, 5.4.2.7 | UIW_RS03480 | -
Phosphoribosylpyrophosphate Synthetase | ATP + alpha-D-Ribose 5-phosphate <-> AMP + proton + 5-Phospho-alpha-D-ribose 1-diphosphate | cytosol | 2.7.6.1 | UIW_RS05980 or UIW_RS14320 | -
Ribokinase | ATP + D-ribose -> ADP + proton + alpha-D-Ribose 5-phosphate | cytosol | 2.7.1.15 | UIW_RS05160 or UIW_RS11825 | -
D-Ribulokinase | ATP + D-ribulose -> ADP + proton + D-ribulose 5-phosphate(2-) | cytosol | 2.7.1.47 | UIW_RS15265 | -
L-ribulokinase (L-ribulose) | ATP + L-Ribulose -> ADP + proton + L-Ribulose 5-phosphate | cytosol | 2.7.1.16 | UIW_RS15265 | -
Xylulokinase | ATP + D-xylulose -> ADP + proton + D-xylulose 5-phosphate(2-) | cytosol | 2.7.1.17 | UIW_RS05720 | -